Peptidoglycan biosynthesis in Corynebacterium diphtheriae bv. mitis str. ISS 3319
Subsystem of 1450520.3 (emmamglass/ProbioticsAndWomensHealth), a genome-scale metabolic model of Corynebacterium diphtheriae bv. mitis str. ISS 3319. It holds 6 reactions and 11 genes.
The model file names no subsystems; reactions are grouped by the subsystem or pathway that their identifiers have in BiGG, VMH, KEGG or MetaCyc, so a group may be only a fragment of its pathway.
Identifiers like cdi:DIP1262 are KEGG genes, often of other species, which seem to stand in for this genome's matching genes.

1. Undecaprenyl-diphosphate phosphohydrolase, EC 3.6.1.27
   Bactoprenyl diphosphate + H2O => Undecaprenylphosphate + Phosphate + 2 H+  (cytosol)
   Genes: cdi:DIP1262 or cdip:ERS451417_02234 or tco:Theco_1007

2. Udpmurac(Oyl-L-Ala-D-Gamma-Glu-L-Lys-D-Ala-D-Ala):Undecaprenyl-Phosphate Phospho-N-Acetylmuramoyl-Pentapeptide-Transferase, EC 2.7.8.13
   UDPMurAc(oyl-L-Ala-D-gamma-Glu-L-Lys-D-Ala-D-Ala) + Undecaprenylphosphate <=> MurAc(oyl-L-Ala-D-gamma-Glu-L-Lys-D-Ala-D-Ala)-diphospho- undecaprenol + UMP  (cytosol)
   Genes: cds:CDC7B_1598

3. Udp-N-Acetylmuramoyl-L-Alanyl-Gamma-D-Glutamyl-Meso-2,6-Diaminopimeloyl-D-Alanyl-D-Alanine:Undecaprenyl-Phosphate Phospho-N-Acetylmuramoyl-Pentapeptide-Transferase, EC 2.7.8.13
   Undecaprenylphosphate + UDP-N-acetylmuramoyl-L-alanyl-D-glutamyl-6-carboxy-L-lysyl-D-alanyl- D-alanine <=> UMP + Undecaprenyl-diphospho-N-acetylmuramoyl-L-alanyl-D-glutamyl-meso-2-6-diaminopimeloyl-D-alanyl-D-alanine  (cytosol)
   Genes: cds:CDC7B_1598

4. Udp-N-Acetyl-D-Glucosamine:Undecaprenyl-Diphospho-N-Acetylmuramoyl-L-Alanyl-Gamma-D-Glutamyl-Meso-2,6-Diaminopimeloyl-D-Alanyl-D-Alanine 4-Beta-N-Acetylglucosaminlytransferase, EC 2.4.1.227
   Undecaprenyl-diphospho-N-acetylmuramoyl-L-alanyl-D-glutamyl-meso-2-6-diaminopimeloyl-D-alanyl-D-alanine + UDP-N-acetylglucosamine <=> Undecaprenyl-diphospho-N-acetylmuramoyl--N-acetylglucosamine-L-ala-D-glu-meso-2-6-diaminopimeloyl-D-ala-D-ala + UDP  (cytosol)
   Genes: lxy:O159_16300 or cds:CDC7B_1595

5. Udp-N-Acetyl-D-Glucosamine:N-Acetyl-Alpha-D-Muramyl(Oyl-L-Ala-Gamma-D-Glu-L-Lys-D-Ala-D-Ala)-Diphosphoundecaprenol 4-Beta-N-Acetylglucosaminlytransferase, EC 2.4.1.227
   MurAc(oyl-L-Ala-D-gamma-Glu-L-Lys-D-Ala-D-Ala)-diphospho- undecaprenol + UDP-N-acetylglucosamine <=> Undecaprenyl-diphospho-N-acetylmuramoyl-(N-acetylglucosamine)-L-alanyl-gamma-D-glutamyl-L-lysyl-D-alanyl-D-alanine + UDP  (cytosol)
   Genes: lxy:O159_16300 or cds:CDC7B_1595

6. Udp-N-Acetylmuramoyl-L-Alanyl-D-Glutamyl-L-Lysine:Alanyl-D-Alanine Ligase (Adp-Forming), EC 6.3.2.10
   UDP-N-acetylmuramoyl-L-alanyl-D-glutamyl-L-lysine + ATP + Ala-Ala <=> UDP-N-acetylmuramoyl-L-alanyl-D-glutamyl-L-lysyl-D-alanyl-D-alanine + ADP + Phosphate + H+  (cytosol)
   Genes: cds:CDC7B_1599 or net:Neut_0908 or halk:CUU95_12670 or hmo:HM1_1592 or slac:SKTS_14590

Genes: cdi:DIP1262, cdip:ERS451417_02234, tco:Theco_1007, cds:CDC7B_1599, net:Neut_0908, halk:CUU95_12670, hmo:HM1_1592, slac:SKTS_14590, lxy:O159_16300, cds:CDC7B_1595, cds:CDC7B_1598